AGORA2 Escherichia coli MS 145 7: Ascorbate and aldarate metabolism
Organism: Escherichia coli MS 145 7
7 reactions and 7 genes.

1. L-ascorbate 6-phosphate lactonase (ASCBPL), EC 3.1.1.-
   L-ascorbate-6-phosphate + H2O => 3-keto-L-gulonate-6-phosphate + H+  (cytosol)
   Genes: HMPREF9348_RS05875
   MetaNetX MNXR68413

2. galactarate dehydratase (GALCTD), EC 4.2.1.42
   D-Galactarate => 5-Dehydro-4-deoxy-D-glucarate + H2O  (cytosol)
   Genes: HMPREF9348_RS20570 or HMPREF9348_RS00490
   MetaNetX MNXR2498

3. 5-dehydro-4-deoxyglucarate aldolase (GLCRAL), EC 4.1.2.20
   5-Dehydro-4-deoxy-D-glucarate => 2-Hydroxy-3-oxopropanoate + Pyruvate  (cytosol)
   Genes: HMPREF9348_RS20585
   MetaNetX MNXR2674

4. 2-dehydro-3-deoxyglucarate aldolase (EC 4.1.2.20) (2DH3DGLCA)
   2-Hydroxy-3-oxopropanoate + Pyruvate <=> 2-Dehydro-3-deoxy-D-glucarate  (cytosol)
   Genes: HMPREF9348_RS20585
   MetaNetX MNXR6097

5. glucarate dehydratase (GLCRD), EC 4.2.1.40
   D-glucarate(2-) => 5-Dehydro-4-deoxy-D-glucarate + H2O  (cytosol)
   Genes: HMPREF9348_RS13615 or WP_000098238.1
   MetaNetX MNXR2675

6. D-glucarate hydro-lyase (GLCRHL), EC 4.2.1.40
   D-glucarate(2-) => 2-Dehydro-3-deoxy-D-glucarate + H2O  (cytosol)
   Genes: HMPREF9348_RS13615 or WP_000098238.1
   MetaNetX MNXR17798

7. L-Gulono-1,4-lactone lactonohydrolase (LGCN14LACH)
   L-gulono-1,4-lactone + H2O <=> L-gulonate + H+  (cytosol)
   Genes: WP_000635545.1